Bacterial chemotaxis - Sphingopyxis sp. USTB-05
KEGG pathway spus02030
Organism: Sphingopyxis sp. USTB-05 (Prokaryotes > Bacteria > Alphaproteobacteria > Sphingopyxis)
Genes are placed on KEGG's reference pathway by orthology. The organism may not use every step.
Only part of this genome's gene assignments is listed here.
Class: Cellular Processes > Cell motility

Interactions and regulation (reference wiring, genes placed by orthology):
  The complex of fliN + fliG acts indirectly on motA.

Genes:
  fliG (KEC45_19765): flagellar motor switch protein FliG [K02410]
  fliN (KEC45_19730): flagellar motor switch protein FliN [K02417]
  motA (KEC45_19680): chemotaxis protein MotA [K02556]
